One subsystem of AGORA2 Escherichia coli KTE125, a genome-scale metabolic model of Escherichia coli KTE125, version 2.01: 3 reactions and 3 genes.

- ATP + Dimethylallyl diphosphate + proton <-> Isopentenyladenosine-5-triphosphate + Diphosphate in the cytosol. 2-Isopentenyl-diphosphate:ATP delta2-isopentenyltransferase, encoded by WP_000764731.1 or WIO_RS06565.
- O-Acetyl-L-serine + trans-Zeatin <-> Acetate + proton + Lupinate in the cytosol. O-Acetyl-L-serine acetate-lyase (adding N6-substituted adenine), encoded by WP_001587122.1.
- ADP + Dimethylallyl diphosphate + proton <-> Isopnetenyladenosine-5-diphosphate + Diphosphate in the cytosol. 2-Isopentenyl-diphosphate:ADP delta2-isopentenyltransferase, encoded by WP_000764731.1 or WIO_RS06565.

Subsystem: Zeatin biosynthesis